One subsystem of 2702.327 (emmamglass/Gardnerella_Pangenome), a genome-scale metabolic model of Gardnerella vaginalis: 7 reactions and 7 genes.
The model file names no subsystems; reactions are grouped by the subsystem or pathway that their identifiers have in BiGG, VMH, KEGG or MetaCyc, so a group may be only a fragment of its pathway.
Identifiers like gvh:HMPREF9231_0350 are KEGG genes, often of other species, which seem to stand in for this genome's matching genes.

- D-Fructose + ATP <-> 6-O-phosphonato-beta-D-fructofuranose + ADP + H+ in the cytosol. ATP:D-fructose 6-phosphotransferase (EC 2.7.1.1, 2.7.1.4), encoded by gvh:HMPREF9231_0350.
- D-Mannose1-phosphate + GTP -> GDP-mannose + PPi in the cytosol. Mannose-1-Phosphate Guanylyltransferase (EC 2.7.7.13), encoded by ful:C4N20_04100.
- L-Fuconate -> 2-Dehydro-3-deoxy-L-fuconate + H2O in the cytosol. L-Fuconate hydro-lyase (EC 4.2.1.68), encoded by gvg:HMPREF0421_20695.
- D-Mannose1-phosphate <-> D-mannose-6-phosphate in the cytosol. D-Mannose 6-phosphate 1,6-phosphomutase (EC 5.4.2.8), encoded by hea:HL652_03140.
- L-Fucose + NAD <-> L-Fucono-1,5-lactone + NADH + H+ in the cytosol. L-fucose:NAD+ 1-oxidoreductase (EC 1.1.1.122), encoded by gvg:HMPREF0421_20694.
- D-fructose-1-phosphate <-> D-Glyceraldehyde + Glycerone-phosphate in the cytosol. D-Fructose 1-phosphate D-glyceraldehyde-3-phosphate-lyase (EC 4.1.2.13), encoded by gvg:HMPREF0421_20056.
- L-Fuculose1-phosphate <-> Glycerone-phosphate + L-Lactaldehyde in the cytosol. L-Fuculose-1-Phosphate Lactaldehyde-Lyase (EC 4.1.2.17), encoded by rpne:NCTC8284_00979.

Genes: gvh:HMPREF9231_0350, ful:C4N20_04100, gvg:HMPREF0421_20695, hea:HL652_03140, gvg:HMPREF0421_20694, gvg:HMPREF0421_20056, rpne:NCTC8284_00979

Subsystem: Fructose and mannose metabolism